SRR9220433.asm1 (Gibbons-Lab/2021_microbiome_course_data): Metabolite Repair
Organism: an organism or community that the file does not name
8 reactions and 2 genes.
The model file names no subsystems; reactions are grouped by the subsystem or pathway that their identifiers have in BiGG, VMH, KEGG or MetaCyc, so a group may be only a fragment of its pathway.

1. NADH hydratase (NADHHR)
   H2O + NADH -> (R)-NADHX  (cytosol)
   Genes: k141_42_192 (can also be spontaneous)

2. NADHX epimerase (NADHXE)
   Adenosine 5'-(3-{5-[(2S)-5-carbamoyl-2-hydroxy-3,4-dihydropyridin-1-yl]-5-deoxy-?-D-ribofuranosyl} dihydrogen diphosphate) <-> (R)-NADHX  (cytosol)
   Genes: k141_39_39

3. NADH hydratase (NADHHS)
   H2O + NADH -> Adenosine 5'-(3-{5-[(2S)-5-carbamoyl-2-hydroxy-3,4-dihydropyridin-1-yl]-5-deoxy-?-D-ribofuranosyl} dihydrogen diphosphate)  (cytosol)
   Genes: k141_42_192 (can also be spontaneous)

4. NADHX dehydratase (NADHXD)
   ADP + Adenosine 5'-(3-{5-[(2S)-5-carbamoyl-2-hydroxy-3,4-dihydropyridin-1-yl]-5-deoxy-?-D-ribofuranosyl} dihydrogen diphosphate) -> AMP + H+ + NADH + Phosphate  (cytosol)
   Genes: k141_39_39

5. NADPH hydratase (NADPHHR)
   H2O + NADPH -> (R)-NADPHX  (cytosol)
   Genes: k141_42_192 (can also be spontaneous)

6. NADPHX epimerase (NADPHXE)
   (R)-NADPHX <-> (S)-NADPHX  (cytosol)
   Genes: k141_39_39

7. NADPHX dehydratase (NADPHXD)
   ADP + (S)-NADPHX -> AMP + H+ + NADPH + Phosphate  (cytosol)
   Genes: k141_39_39

8. NADPH hydratase (NADPHHS)
   H2O + NADPH -> (S)-NADPHX  (cytosol)
   Genes: k141_42_192 (can also be spontaneous)

Genes: k141_42_192, k141_39_39